De Novo Triacylglycerol Biosynthesis TG(10:0/a-15:0/i-14:0) (SMP0105088, PW106129)

Organism: Rattus norvegicus
Category: Metabolic

Summary:
A triglyceride (TG, triacylglycerol, TAG, or triacylglyceride) is an ester derived from glycerol and three fatty acids. Triglycerides are the main constituents of body fat in humans and other animals, as well as vegetable fat. They are also present in the blood to enable the bidirectional transference of adipose fat and blood glucose from the liver, and are a major component of human skin oils (Wikipedia). De novo biosynthesis of triglycerides is also known as the phosphatidic acid pathway, and it is mainly associated with the liver and adipose tissue. All membrane-localized enzymes are coloured dark green in the image. First, dihydroxyacetone phosphate (or glycerone phosphate) from glycolysis is used by the cytosolic enzyme glycerol-3-phosphate dehydrogenase [NAD(+)] to synthesize sn-glycerol 3-phosphate. Second, the mitochondrial outer membrane enzyme glycerol-3-phosphate acyltransferase esterifies an acyl-group to the sn-1 position of sn-glycerol 3-phosphate to form 1-acyl-sn-glycerol 3-phosphate (lysophosphatidic acid or LPA). The next three steps are localized to the endoplasmic reticulum membrane. The enzyme 1-acyl-sn-glycerol-3-phosphate acyltransferase converts LPA into phosphatidic acid (1,2-diacyl-sn-glycerol 3-phosphate) by esterifying an acyl-group to the sn-2 position of the glycerol backbone. Next, magnesium-dependent phosphatidate phosphatase catalyzes the conversion of phosphatidic acid into diacylglycerol. Last, the enzyme diacylglycerol O-acyltransferase synthesizes triacylglycerol from diacylglycerol and a fatty acyl-CoA.

Reactions and transport:
1. NADH + Dihydroxyacetone phosphate + Hydrogen Ion => NAD + Glycerol 3-phosphate; catalyst: Glycerol-3-phosphate dehydrogenase [NAD(+)], cytoplasmic (Gpd1l)
2. Decanoyl-CoA + Glycerol 3-phosphate => Coenzyme A + LPA(10:0/0:0); catalyst: Glycerol-3-phosphate acyltransferase 2, mitochondrial (Gpat2)
3. Transport: LPA(10:0/0:0) [Mitochondrial Outer Membrane] => LPA(10:0/0:0) [Endoplasmic Reticulum Membrane]
4. Anteisopentadecanoyl-CoA + LPA(10:0/0:0) => Coenzyme A + PA(10:0/a-15:0); catalyst: 1-acylglycerol-3-phosphate O-acyltransferase 1
5. Water + PA(10:0/a-15:0) => DG(10:0/a-15:0/0:0) + Phosphate; catalyst: Lipin 2
6. DG(10:0/a-15:0/0:0) + Isotetradecanoyl-CoA => Coenzyme A + TG(10:0/a-15:0/i-14:0); catalyst: Diacylglycerol O-acyltransferase (Dgat1)

Linked pathways:
Glycolysis via Dihydroxyacetone phosphate

Proteins:
Glycerol-3-phosphate dehydrogenase [NAD(+)] (Gpd1l, D3ZAP9); Glycerol-3-phosphate acyltransferase 2, mitochondrial (Gpat2, D3ZI76); 1-acylglycerol-3-phosphate O-acyltransferase 1; Lipin 2; Diacylglycerol O-acyltransferase 1 (Dgat1, Q9ERM3)

Metabolites:
Anteisopentadecanoyl-CoA; Coenzyme A; DG(10:0/a-15:0/0:0); Decanoyl-CoA; Dihydroxyacetone phosphate; Glycerol 3-phosphate; Hydrogen Ion; Isotetradecanoyl-CoA; LPA(10:0/0:0); NAD; NADH; PA(10:0/a-15:0); Phosphate; TG(10:0/a-15:0/i-14:0); Water